Pathway: Pinene, camphor and geraniol degradation - Hyphomicrobium sp. 1Nfss2.1
KEGG pathway hyph00907
Organism: Hyphomicrobium sp. 1Nfss2.1 (Prokaryotes > Bacteria > Alphaproteobacteria > Hyphomicrobium)
Genes are placed on KEGG's reference pathway by orthology. The organism may not use every step.
Only part of this genome's gene assignments is listed here.
Class: Metabolism > Metabolism of terpenoids and polyketides

[Reactions]
(2E)-5-Methylhexa-2,4-dienoyl-CoA => 3-Hydroxy-5-methylhex-4-enoyl-CoA. (2E)-5-Methylhexa-2,4-dienoyl-CoA + H2O <=> 3-Hydroxy-5-methylhex-4-enoyl-CoA (R08093, EC 4.2.1.17). Catalysed by 3-hydroxyacyl-CoA dehydrogenase / enoyl-CoA hydratase / 3-hydroxybutyryl-CoA epimerase: fadB (HNF_0109).
3-Hydroxy-5-methylhex-4-enoyl-CoA => 5-Methyl-3-oxo-4-hexenoyl-CoA. 3-Hydroxy-5-methylhex-4-enoyl-CoA + NAD+ <=> 5-Methyl-3-oxo-4-hexenoyl-CoA + NADH + H+ (R08094, EC 1.1.1.35). Catalysed by 3-hydroxyacyl-CoA dehydrogenase / enoyl-CoA hydratase / 3-hydroxybutyryl-CoA epimerase: fadB.
cis-2-Methyl-5-isopropylhexa-2,5-dienoyl-CoA => 3-Hydroxy-2,6-dimethyl-5-methylene-heptanoyl-CoA. cis-2-Methyl-5-isopropylhexa-2,5-dienoyl-CoA + H2O <=> 3-Hydroxy-2,6-dimethyl-5-methylene-heptanoyl-CoA (R06411, EC 4.2.1.17). Catalysed by 3-hydroxyacyl-CoA dehydrogenase / enoyl-CoA hydratase / 3-hydroxybutyryl-CoA epimerase: fadB.
trans-2-Methyl-5-isopropylhexa-2,5-dienoyl-CoA => 3-Hydroxy-2,6-dimethyl-5-methylene-heptanoyl-CoA. trans-2-Methyl-5-isopropylhexa-2,5-dienoyl-CoA + H2O <=> 3-Hydroxy-2,6-dimethyl-5-methylene-heptanoyl-CoA (R06412, EC 4.2.1.17). Catalysed by 3-hydroxyacyl-CoA dehydrogenase / enoyl-CoA hydratase / 3-hydroxybutyryl-CoA epimerase: fadB.
